Primary bile acid biosynthesis in Lactiplantibacillus plantarum
Subsystem of Lactobacillus plantarum strain RI-510 (Tjmoutinho/Lactobacillus), a genome-scale metabolic model of Lactiplantibacillus plantarum. It holds 6 reactions and 5 genes.
The model file names no subsystems; reactions are grouped by the subsystem or pathway that their identifiers have in BiGG, VMH, KEGG or MetaCyc, so a group may be only a fragment of its pathway.

- H2O + Taurochenodeoxycholate <-> Taurine + Chenodiol in the cytosol. chenodeoxycholoyltaurine amidohydrolase (EC 3.5.1.24, 3.5.1.74), encoded by 1590_._373_._peg_._664.
- H2O + Taurocholate <-> Taurine + Cholate in the cytosol. Taurocholate amidohydrolase (EC 3.5.1.24), encoded by 1590_._373_._peg_._664.
- H2O + Glycocholate <-> Glycine + Cholate in the cytosol. Glycocholate amidohydrolase (EC 3.5.1.24), encoded by 1590_._373_._peg_._664.
- H2O + Glycochenodeoxycholate <-> Glycine + Chenodiol in the cytosol. Glycochenodeoxycholate amidohydrolase (EC 3.5.1.24), encoded by 1590_._373_._peg_._664.
- Propionyl-CoA + Choloyl-CoA <-> CoA + 3alpha,7alpha,12alpha-Trihydroxy-5beta-24-oxocholestanoyl-CoA in the cytosol. 3alpha,7alpha,12alpha-trihydroxy-5beta-cholanoyl-CoA:propanoyl-CoA C-acyltransferase (EC 2.3.1.176), encoded by 1590_._373_._peg_._1526 or 1590_._373_._peg_._2887 or 1590_._373_._peg_._395 or 1590_._373_._peg_._616.
- Propionyl-CoA + Chenodeoxycholoyl-CoA <-> CoA + 3alpha,7alpha-Dihydroxy-5beta-24-oxocholestanoyl-CoA in the cytosol. Propanoyl-CoA:acetyl-CoA C-acyltransferase (EC 2.3.1.176), encoded by 1590_._373_._peg_._1526 or 1590_._373_._peg_._2887 or 1590_._373_._peg_._395 or 1590_._373_._peg_._616.